Phosphatidylcholine Biosynthesis PC(18:3(9Z,12Z,15Z)/18:2(9Z,12Z)) (SMP0131011)

Organism: Mus musculus
Category: Metabolite Pathway / Metabolic

Summary
Phosphatidylcholines (PC) are a class of phospholipids that incorporate a phosphocholine headgroup into a diacylglycerol backbone. They are the most abundant phospholipid in eukaryotic cell membranes and has both structural and signalling roles. In eukaryotes, there exist two phosphatidylcholine biosynthesis pathways: the Kennedy pathway and the methylation pathway. The Kennedy pathway begins with the direct phosphorylation of free choline into phosphocholine followed by conversion into CDP-choline and subsequently phosphatidylcholine. It is the major synthesis route in animals. The methylation pathway involves the 3 successive methylations of phosphatidylethanolamine to form phosphatidylcholine. The first reaction of the Kennedy pathway involves the cytosol-localized enzyme choline/ethanolamine kinase catalyzing the conversion of choline into phosphocholine. Second, choline-phosphate cytidylyltransferase, localized to the endoplasmic reticulum membrane, catalyzes the conversion of phosphocholine to CDP-choline. Last, choline/ethanolaminephosphotransferase catalyzes phosphatidylcholine biosynthesis from CDP-choline. It requires either magnesium or manganese ions as cofactors. A parallel Kennedy pathway forms phosphatidylethanolamine from ethanolamine - the only difference being a different enzyme, ethanolamine-phosphate cytidylyltransferase, catalyzing the second step. Phosphatidylethanolamine is also synthesized from phosphatidylserine in the mitochondrial membrane by phosphatidylserine decarboxylase. Phosphatidylethanolamine funnels into the methylation pathway in which phosphatidylethanolamine N-methyltransferase (PEMT) then catalyzes three sequential N-methylation steps to convert phosphatidylethanolamine to phosphatidylcholine. PEMT uses S-adenosyl-L-methionine as a methyl donor.

Reactions among these elements
1. Ethanolamine + Adenosine triphosphate => O-Phosphoethanolamine + Adenosine diphosphate + Hydrogen Ion; catalyst: Choline/ethanolamine kinase (Chka)
2. Cytidine triphosphate + O-Phosphoethanolamine => Pyrophosphate + CDP-ethanolamine; catalyst: Ethanolamine-phosphate cytidylyltransferase (Pcyt2)
3. CDP-ethanolamine + DG(18:3(9Z,12Z,15Z)/18:2(9Z,12Z)/0:0) => Cytidine monophosphate + PE(18:3(9Z,12Z,15Z)/18:2(9Z,12Z)); catalyst: Choline/ethanolaminephosphotransferase
4. S-Adenosylmethionine + PE(18:3(9Z,12Z,15Z)/18:2(9Z,12Z)) => S-Adenosylhomocysteine + PE-NMe(18:3(9Z,12Z,15Z)/18:2(9Z,12Z)); catalyst: Phosphatidylethanolamine N-methyltransferase
5. PE-NMe(18:3(9Z,12Z,15Z)/18:2(9Z,12Z)) + S-Adenosylmethionine => PE-NMe2(18:3(9Z,12Z,15Z)/18:2(9Z,12Z)) + S-Adenosylhomocysteine; catalyst: Phosphatidylethanolamine N-methyltransferase
6. S-Adenosylmethionine + PE-NMe2(18:3(9Z,12Z,15Z)/18:2(9Z,12Z)) => S-Adenosylhomocysteine + PC(18:3(9Z,12Z,15Z)/18:2(9Z,12Z)); catalyst: Phosphatidylethanolamine N-methyltransferase
7. Choline + Adenosine triphosphate => Phosphorylcholine + Adenosine diphosphate; catalyst: Choline/ethanolamine kinase (Chka)
8. Phosphorylcholine + Cytidine triphosphate + Hydrogen Ion => CDP-Choline + Pyrophosphate; catalyst: Choline-phosphate cytidylyltransferase (Pcyt1a)
9. CDP-Choline + DG(18:3(9Z,12Z,15Z)/18:2(9Z,12Z)/0:0) => Cytidine monophosphate + Hydrogen Ion + PC(18:3(9Z,12Z,15Z)/18:2(9Z,12Z)); catalyst: Choline/ethanolaminephosphotransferase
10. PS(18:3(9Z,12Z,15Z)/18:2(9Z,12Z)) => PE(18:3(9Z,12Z,15Z)/18:2(9Z,12Z)) + Carbon dioxide; catalyst: Phosphatidylserine decarboxylase

Proteins
Ethanolamine-phosphate cytidylyltransferase (Pcyt2, Q922E4); Phosphatidylethanolamine N-methyltransferase (Pemt, Q61907); Phosphatidylethanolamine N-methyltransferase (Pemt, Q8R0I1); Choline-phosphate cytidylyltransferase; Choline/ethanolamine kinase; Choline/EthanolaminePhosphoTransferase

Genes in the diagram
Chka, Cept1

Metabolites
Adenosine diphosphate; Adenosine triphosphate; Carbon dioxide; CDP-Choline; CDP-ethanolamine; Choline; Cytidine monophosphate; Cytidine triphosphate; DG(18:3(9Z,12Z,15Z)/18:2(9Z,12Z)/0:0); Ethanolamine; Hydrogen Ion; O-Phosphoethanolamine; PC(18:3(9Z,12Z,15Z)/18:2(9Z,12Z)); PE(18:3(9Z,12Z,15Z)/18:2(9Z,12Z)); PE-NMe(18:3(9Z,12Z,15Z)/18:2(9Z,12Z)); PE-NMe2(18:3(9Z,12Z,15Z)/18:2(9Z,12Z)); Phosphorylcholine; PS(18:3(9Z,12Z,15Z)/18:2(9Z,12Z)); Pyrophosphate; S-Adenosylhomocysteine; S-Adenosylmethionine

References
PMID 8307580, PMID 7918629, PMID 9148929, PMID 15489334, PMID 21183079, PMID 9714798, PMID 10706593, PMID 19468303